One subsystem of Path2Models BMID000000140521, a genome-scale metabolic model of Tepidanaerobacter acetatoxydans (strain DSM 21804 / JCM 16047 / Re1): 8 reactions and 11 genes.
The model assigns no subsystems; reactions are grouped by the KEGG pathway of their KEGG reaction, so a group may be only a fragment of its pathway. Arrows are two-way because the pipeline did not curate directions.

reaction | equation | compartment | EC | gene rule | PMID
Hydrogen selenide:NADP+ oxidoreductase | 2 H(+) + 3 H2O + 3 NADP(+) + hydrogen selenide <=> 5 H(+) + selenous acid + 3 NADPH | intracellular | 1.8.1.2, 1.8.1.9 | TepRe1_0231 or TepRe1_2566 | -
ATP:selenide, water phosphotransferase | H2O + ATP + hydrogen selenide <=> H(+) + selenophosphate + AMP + phosphate | intracellular | 2.7.9.3 | TepRe1_0426 | -
selenophosphate:L-seryl-tRNASec selenium transferase | H(+) + phosphate + L-selenocysteinyl-tRNA(Sec) <=> selenophosphate + L-seryl-tRNA(Sec) | intracellular | 2.9.1.1 | TepRe1_1692 | -
Selenomethionine methanethiol-lyase (deaminating) | NH4(+) + 2-oxobutanoate + methylselenol <=> L-selenomethionine + H2O | intracellular | 4.4.1.1, 4.4.1.11 | TepRe1_0862 or TepRe1_1923 | -
Selenomethionine:tRNAMet ligase (AMP-forming) | diphosphate(3-) + AMP + Sem-tRNA(Met) <=> L-selenomethionine + ATP + tRNA(Met) | intracellular | 6.1.1.10 | TepRe1_0070 | -
5-methyltetrahydropteroyltri-L-glutamate:L-selenohomocysteine Se-methyltransferase | 5 H(+) + L-selenomethionine + tetrahydropteroyltri-L-glutamate(4-) <=> 5 H(+) + selenohomocysteine + 5-methyltetrahydropteroyltri-L-glutamate(4-) | intracellular | 2.1.1.13, 2.1.1.14 | TepRe1_0302 or TepRe1_2596 | -
Selenocystathionine L-homocysteine-lyase (deaminating) | 2 H(+) + NH4(+) + pyruvate + selenohomocysteine <=> 2 H(+) + L-selenocystathionine + H2O | intracellular | 4.4.1.8 | TepRe1_2023 or TepRe1_2369 | -
methaneselenol:NADP+ oxidoreductase | 2 H2O + 2 NADP(+) + methylselenol <=> 2 H(+) + Methylselenic acid + 2 NADPH | intracellular | 1.8.1.9 | TepRe1_0231 or TepRe1_2566 | -

Subsystem: Selenocompound metabolism